Pathway: O-Antigen nucleotide sugar biosynthesis - Pseudomonas aeruginosa PAO1-VE2
KEGG pathway paei00541
Organism: Pseudomonas aeruginosa PAO1-VE2 (Prokaryotes > Bacteria > other Gammaproteobacteria > Pseudomonas)
The steps and any description are KEGG's general ones. This genome's genes are matched to them by orthology.
Class: Metabolism > Glycan biosynthesis and metabolism

[Und-P-alpha-L-Ara4N biosynthesis, UDP-Glc => UDP-L-Ara4FN => Und-P-alpha-L-Ara4N (module M00761, complete in this genome)]
(1) UDP-glucose => UDP-glucuronate. UDP-glucose + H2O + 2 NAD+ <=> UDP-glucuronate + 2 NADH + 2 H+ (R00286, EC 1.1.1.22). Catalysed by UDPglucose 6-dehydrogenase: N296_2086, N296_3682.
(2) UDP-glucuronate => UDP-L-Ara4O. UDP-glucuronate + NAD+ <=> UDP-L-Ara4O + CO2 + NADH + H+ (R07658, EC 1.1.1.305). Catalysed by UDP-4-amino-4-deoxy-L-arabinose formyltransferase / UDP-glucuronic acid dehydrogenase (UDP-4-keto-hexauronic acid decarboxylating): N296_3677.
(3) UDP-L-Ara4O => UDP-L-Ara4N. UDP-L-Ara4O + L-Glutamate <=> UDP-L-Ara4N + 2-Oxoglutarate (R07659, EC 2.6.1.87). Catalysed by UDP-4-amino-4-deoxy-L-arabinose-oxoglutarate aminotransferase: N296_3675.
(4) UDP-L-Ara4N => UDP-L-Ara4FN. 10-Formyltetrahydrofolate + UDP-L-Ara4N <=> Tetrahydrofolate + UDP-L-Ara4FN (R07660, EC 2.1.2.13). Catalysed by UDP-4-amino-4-deoxy-L-arabinose formyltransferase / UDP-glucuronic acid dehydrogenase (UDP-4-keto-hexauronic acid decarboxylating): N296_3677.
(5) UDP-L-Ara4FN => Undecaprenyl phosphate alpha-L-Ara4FN. UDP-L-Ara4FN + di-trans,poly-cis-Undecaprenyl phosphate <=> Undecaprenyl phosphate alpha-L-Ara4FN + UDP (R07661, EC 2.4.2.53). Catalysed by undecaprenyl-phosphate 4-deoxy-4-formamido-L-arabinose transferase: N296_3676.
(6) Undecaprenyl phosphate alpha-L-Ara4FN => Undecaprenyl phosphate alpha-L-Ara4N. Undecaprenyl phosphate alpha-L-Ara4FN + H2O <=> Undecaprenyl phosphate alpha-L-Ara4N + Formate (R07662, EC 3.5.1.-). Catalysed by undecaprenyl phosphate-alpha-L-ara4FN deformylase: N296_3678.

[ADP-LDmanHep biosynthesis, sedoheptulose-7P => ADP-LDmanHep (module M00064, complete in this genome)]
(1) Sedoheptulose 7-phosphate <=> D-glycero-beta-D-manno-Heptose 7-phosphate (R05645, EC 5.3.1.28). Catalysed by D-sedoheptulose 7-phosphate isomerase: gmhA (N296_4570).
(2) D-glycero-beta-D-manno-Heptose 7-phosphate => D-glycero-beta-D-manno-Heptose 1,7-bisphosphate. ATP + D-glycero-beta-D-manno-Heptose 7-phosphate <=> ADP + D-glycero-beta-D-manno-Heptose 1,7-bisphosphate (R05646, EC 2.7.1.167). Catalysed by D-beta-D-heptose 7-phosphate kinase / D-beta-D-heptose 1-phosphate adenosyltransferase: hldE (N296_5169).
(3) D-glycero-beta-D-manno-Heptose 1,7-bisphosphate => D-glycero-beta-D-manno-Heptose 1-phosphate. D-glycero-beta-D-manno-Heptose 1,7-bisphosphate + H2O <=> D-glycero-beta-D-manno-Heptose 1-phosphate + Orthophosphate (R05647, EC 3.1.3.82). Catalysed by D-glycero-D-manno-heptose 1,7-bisphosphate phosphatase: N296_6.
(4) D-glycero-beta-D-manno-Heptose 1-phosphate => ADP-D-glycero-beta-D-manno-heptose. ATP + D-glycero-beta-D-manno-Heptose 1-phosphate <=> Diphosphate + ADP-D-glycero-beta-D-manno-heptose (R05644, EC 2.7.7.70). Catalysed by D-beta-D-heptose 7-phosphate kinase / D-beta-D-heptose 1-phosphate adenosyltransferase: hldE.
(5) ADP-D-glycero-beta-D-manno-heptose <=> ADP-L-glycero-beta-D-manno-heptose (R05176, EC 5.1.3.20). Catalysed by ADP-L-glycero-D-manno-heptose 6-epimerase: rfaD (N296_3456).

[UDP-ManNAc3NAcA biosynthesis, UDP-GlcNAc => UDP-ManNAc3NAcA (module M01035, complete in this genome)]
(1) UDP-N-acetyl-alpha-D-glucosamine => UDP-N-acetyl-2-amino-2-deoxy-D-glucuronate. UDP-N-acetyl-alpha-D-glucosamine + 2 NAD+ + H2O <=> UDP-N-acetyl-2-amino-2-deoxy-D-glucuronate + 2 NADH + 2 H+ (R00421, EC 1.1.1.136). Catalysed by UDP-N-acetyl-D-glucosamine dehydrogenase: N296_3270.
(2) UDP-N-acetyl-2-amino-2-deoxy-D-glucuronate => UDP-2-acetamido-2-deoxy-alpha-D-ribo-hex-3-uluronate. UDP-N-acetyl-2-amino-2-deoxy-D-glucuronate + NAD+ <=> UDP-2-acetamido-2-deoxy-alpha-D-ribo-hex-3-uluronate + NADH + H+ (R10140, EC 1.1.1.335). Catalysed by UDP-N-acetyl-2-amino-2-deoxyglucuronate dehydrogenase: wbpB (N296_3269).
(3) UDP-2-acetamido-2-deoxy-alpha-D-ribo-hex-3-uluronate => UDP-2-acetamido-3-amino-2,3-dideoxy-alpha-D-glucuronate. UDP-2-acetamido-2-deoxy-alpha-D-ribo-hex-3-uluronate + L-Glutamate <=> UDP-2-acetamido-3-amino-2,3-dideoxy-alpha-D-glucuronate + 2-Oxoglutarate (R10141, EC 2.6.1.98). Catalysed by UDP-2-acetamido-2-deoxy-ribo-hexuluronate aminotransferase: wbpE (N296_3266).
(4) UDP-2-acetamido-3-amino-2,3-dideoxy-alpha-D-glucuronate => UDP-2,3-diacetamido-2,3-dideoxy-alpha-D-glucuronate. Acetyl-CoA + UDP-2-acetamido-3-amino-2,3-dideoxy-alpha-D-glucuronate <=> CoA + UDP-2,3-diacetamido-2,3-dideoxy-alpha-D-glucuronate (R10100, EC 2.3.1.201). Catalysed by UDP-2-acetamido-3-amino-2,3-dideoxy-glucuronate N-acetyltransferase: wlbB (N296_3267).
(5) UDP-2,3-diacetamido-2,3-dideoxy-alpha-D-glucuronate <=> UDP-2,3-diacetamido-2,3-dideoxy-alpha-D-mannuronate (R09600, EC 5.1.3.23). Catalysed by UDP-GlcNAc3NAcA epimerase: N296_3260.

[CMP-KDO biosynthesis, ribulose-5P => CMP-KDO (module M00063, complete in this genome)]
(1) D-Ribulose 5-phosphate <=> D-Arabinose 5-phosphate. D-Arabinose 5-phosphate <=> D-Ribulose 5-phosphate (R01530, EC 5.3.1.13). Catalysed by arabinose-5-phosphate isomerase: N296_4603.
(2) D-Arabinose 5-phosphate => 3-Deoxy-D-manno-octulosonate 8-phosphate. 3-Deoxy-D-manno-octulosonate 8-phosphate + Orthophosphate <=> Phosphoenolpyruvate + D-Arabinose 5-phosphate + H2O (R03254, EC 2.5.1.55). Catalysed by 2-dehydro-3-deoxyphosphooctonate aldolase (KDO 8-P synthase): kdsA (N296_3760).
(3) 3-Deoxy-D-manno-octulosonate 8-phosphate => 3-Deoxy-D-manno-octulosonate. 3-Deoxy-D-manno-octulosonate 8-phosphate + H2O <=> 3-Deoxy-D-manno-octulosonate + Orthophosphate (R03350, EC 3.1.3.45). Catalysed by 3-deoxy-D-manno-octulosonate 8-phosphate phosphatase (KDO 8-P phosphatase): N296_4604.
(4) 3-Deoxy-D-manno-octulosonate => CMP-3-deoxy-D-manno-octulosonate. CTP + 3-Deoxy-D-manno-octulosonate <=> Diphosphate + CMP-3-deoxy-D-manno-octulosonate (R03351, EC 2.7.7.38). Catalysed by 3-deoxy-manno-octulosonate cytidylyltransferase (CMP-KDO synthetase): kdsB (N296_3084).

[dTDP-L-Rha biosynthesis, Glc-1P => dTDP-L-Rha (module M00793, complete in this genome)]
(1) D-Glucose 1-phosphate => dTDP-glucose. dTTP + D-Glucose 1-phosphate <=> Diphosphate + dTDP-glucose (R02328, EC 2.7.7.24). Catalysed by glucose-1-phosphate thymidylyltransferase: rfbA (N296_5340).
(2) dTDP-glucose => dTDP-4-oxo-6-deoxy-D-glucose. dTDP-glucose <=> dTDP-4-oxo-6-deoxy-D-glucose + H2O (R06513, EC 4.2.1.46). Catalysed by dTDP-glucose 4,6-dehydratase: rfbB (N296_5338).
(3) dTDP-4-oxo-6-deoxy-D-glucose <=> dTDP-4-dehydro-beta-L-rhamnose (R06514, EC 5.1.3.13). Catalysed by dTDP-4-dehydrorhamnose 3,5-epimerase: rfbC (N296_5341).
(4) dTDP-4-dehydro-beta-L-rhamnose => dTDP-L-rhamnose. dTDP-L-rhamnose + NADP+ <=> dTDP-4-dehydro-beta-L-rhamnose + NADPH + H+ (R02777, EC 1.1.1.133). Catalysed by dTDP-4-dehydrorhamnose reductase: N296_4199, rfbD (N296_5339).

[GDP-D-Rha biosynthesis, GDP-Man => GDP-D-Rha (module M01018, complete in this genome)]
(1) GDP-mannose => GDP-4-dehydro-6-deoxy-D-mannose. GDP-mannose <=> GDP-4-dehydro-6-deoxy-D-mannose + H2O (R00888, EC 4.2.1.47). Catalysed by GDPmannose 4,6-dehydratase: gmd (N296_5641).
(2) GDP-4-dehydro-6-deoxy-D-mannose => GDP-6-deoxy-D-mannose. GDP-6-deoxy-D-mannose + NAD+ <=> GDP-4-dehydro-6-deoxy-D-mannose + NADH + H+ (R03397, EC 1.1.1.281). Catalysed by GDP-4-dehydro-6-deoxy-D-mannose reductase: N296_5642. Alternatively: GDP-6-deoxy-D-mannose + NADP+ <=> GDP-4-dehydro-6-deoxy-D-mannose + NADPH + H+ (R03399, EC 1.1.1.281). Catalysed by GDP-4-dehydro-6-deoxy-D-mannose reductase: N296_5642.

[UDP-D-FucNAc biosynthesis, UDP-GlcNAc => UDP-D-FucNAc (module M01032, complete in this genome)]
(1) UDP-N-acetyl-alpha-D-glucosamine => UDP-2-acetamido-4-dehydro-2,6-dideoxyglucose. UDP-N-acetyl-alpha-D-glucosamine <=> UDP-2-acetamido-4-dehydro-2,6-dideoxyglucose + H2O (R10266, EC 4.2.1.135). Catalysed by UDP-N-acetylglucosamine 4,6-dehydratase: N296_3255.
(2) UDP-2-acetamido-4-dehydro-2,6-dideoxyglucose <=> UDP-2-acetamido-2,6-dideoxy-alpha-D-galactose (R12555). Catalysed by UDP-4-keto-D-FucNAc 4-reductase: N296_3258.

[GDP-DDmanHep biosynthesis, sedoheptulose-7P => GDP-DDmanHep (module M01028, partly present)]
(1) Sedoheptulose 7-phosphate <=> D-glycero-alpha-D-manno-Heptose 7-phosphate (R09769, EC 5.3.1.28). Catalysed by D-sedoheptulose 7-phosphate isomerase: gmhA.
(2) D-glycero-alpha-D-manno-Heptose 7-phosphate => D-glycero-alpha-D-manno-Heptose 1,7-bisphosphate. Reaction R09770. No gene is listed for this step.
(3) D-glycero-alpha-D-manno-Heptose 1,7-bisphosphate => D-glycero-alpha-D-manno-Heptose 1-phosphate. D-glycero-alpha-D-manno-Heptose 1,7-bisphosphate + H2O <=> D-glycero-alpha-D-manno-Heptose 1-phosphate + Orthophosphate (R09771, EC 3.1.3.83). Catalysed by D-glycero-D-manno-heptose 1,7-bisphosphate phosphatase: N296_6.
(4) D-glycero-alpha-D-manno-Heptose 1-phosphate => GDP-D-glycero-alpha-D-manno-heptose. Reaction R09772. No gene is listed for this step.

[Further reactions]
  CDP-4-dehydro-6-deoxy-D-glucose => CDP-4-dehydro-3,6-dideoxy-D-glucose. CDP-4-dehydro-3,6-dideoxy-D-glucose + NAD+ + H2O <=> CDP-4-dehydro-6-deoxy-D-glucose + NADH + H+ (R03391, EC 1.17.1.1). Catalysed by CDP-4-dehydro-6-deoxyglucose reductase, E3: N296_5415.
  CDP-4-dehydro-6-deoxy-D-glucose => CDP-4-dehydro-3,6-dideoxy-D-glucose. CDP-4-dehydro-3,6-dideoxy-D-glucose + NADP+ + H2O <=> CDP-4-dehydro-6-deoxy-D-glucose + NADPH + H+ (R03392, EC 1.17.1.1). Catalysed by CDP-4-dehydro-6-deoxyglucose reductase, E3: N296_5415.
  D-Mannose 1-phosphate <=> GDP-mannose. GTP + D-Mannose 1-phosphate <=> Diphosphate + GDP-mannose (R00885, EC 2.7.7.13). Catalysed by mannose-1-phosphate guanylyltransferase / mannose-6-phosphate isomerase: N296_2304, N296_3674, N296_5640.
  D-Glucose 1-phosphate <=> UDP-glucose. UTP + D-Glucose 1-phosphate <=> Diphosphate + UDP-glucose (R00289, EC 2.7.7.9). Catalysed by UTP--glucose-1-phosphate uridylyltransferase: galU (N296_2087).
  UDP-2,3-diacetamido-2,3-dideoxy-alpha-D-mannuronate <=> UDP-2,3-dideoxy-2-acetamido-3-acetamidino-alpha-D-mannuronic acid (R12586). Catalysed by aminotransferase: N296_3262.
  N-Acetyl-alpha-D-glucosamine 1-phosphate => UDP-N-acetyl-alpha-D-glucosamine. UTP + N-Acetyl-alpha-D-glucosamine 1-phosphate <=> Diphosphate + UDP-N-acetyl-alpha-D-glucosamine (R00416, EC 2.7.7.23). Catalysed by bifunctional UDP-N-acetylglucosamine pyrophosphorylase / glucosamine-1-phosphate N-acetyltransferase: glmU (N296_5739).

[Modules complete in this genome]
  CMP-KDO biosynthesis, ribulose-5P => CMP-KDO (M00063)
  ADP-LDmanHep biosynthesis, sedoheptulose-7P => ADP-LDmanHep (M00064)
  Und-P-alpha-L-Ara4N biosynthesis, UDP-Glc => UDP-L-Ara4FN => Und-P-alpha-L-Ara4N (M00761)
  dTDP-L-Rha biosynthesis, Glc-1P => dTDP-L-Rha (M00793)
  UDP-D-FucNAc biosynthesis, UDP-GlcNAc => UDP-D-FucNAc (M01032)
  UDP-ManNAc3NAcA biosynthesis, UDP-GlcNAc => UDP-ManNAc3NAcA (M01035)
  GDP-D-Rha biosynthesis, GDP-Man => GDP-D-Rha (M01018)
